One subsystem of Gut microbiome atlas model msp_1578c, a genome-scale metabolic model of Bacteroides oleiciplenus (metagenomic species pangenome msp_1578c): 16 reactions.
The model file names no subsystems; reactions are grouped by the subsystem or pathway that their identifiers have in BiGG, VMH, KEGG or MetaCyc, so a group may be only a fragment of its pathway.

1. L-2-Aminoadipate:2-oxoglutarate aminotransferase, EC 2.6.1.39
   2-Oxoglutarate + L-2-Aminoadipate ⇌ L-Glutamate + 2-Oxoadipate  (cytosol)

2. Acetyl-L,L-diaminopimelate aminotransferase, EC 2.6.1.-
   2-Oxoglutarate + N-acetyl-LL-2,6-diaminopimelate ⇌ L-Glutamate + L-2-Acetamido-6-oxopimelate  (cytosol)

3. Acetyl-CoA:L-2,3,4,5-tetrahydrodipicolinate N2-acetyltransferase, EC 2.3.1.89
   H2O + Acetyl-CoA + tetrahydrodipicolinate ⇌ CoA + L-2-Acetamido-6-oxopimelate  (cytosol)

4. N6-Acetyl-LL-2,6-diaminoheptanedioate amidohydrolase, EC 3.5.1.47
   H2O + N-acetyl-LL-2,6-diaminopimelate → Acetate + LL-2,6-Diaminopimelate  (cytosol)

5. N-Succinyl-LL-2,6-diaminoheptanedioate amidohydrolase, EC 3.5.1.18
   H2O + N-Succinyl-L-2,6-diaminopimelate ⇌ Succinate + LL-2,6-Diaminopimelate  (cytosol)

6. LL-2,6-Diaminoheptanedioate 2-epimerase, EC 5.1.1.7
   LL-2,6-Diaminopimelate ⇌ meso-2,6-Diaminopimelate  (cytosol)

7. meso-2,6-Diaminoheptanedioate carboxy-lyase, EC 4.1.1.20
   H+ + meso-2,6-Diaminopimelate → CO2 + L-Lysine  (cytosol)

8. N6-(L-1,3-Dicarboxypropyl)-L-lysine:NAD+ oxidoreductase, EC 1.5.1.7
   NADH + 2-Oxoglutarate + L-Lysine + H+ → H2O + NAD + Saccharopine  (cytosol)

9. meso-2,6-diaminoheptanedioate:NADP+ oxidoreductase (deaminating), EC 1.4.1.16
   H2O + NADP + meso-2,6-Diaminopimelate ⇌ NADPH + NH3 + H+ + L-2-Amino-6-oxopimelate  (cytosol)

10. UDP-N-acetylmuramoyl-L-alanyl-D-glutamate:meso-2,6-, EC 6.3.2.13
   ATP + meso-2,6-Diaminopimelate + UDP-N-acetylmuramoyl-L-alanyl-D-glutamate → ADP + Phosphate + H+ + UDP-N-acetylmuramoyl-L-alanyl-D-gamma-glutamyl-meso-2-6-diaminopimelate  (cytosol)

11. UDP-N-acetylmuramoyl-L-alanyl-D-glutamyl-meso-2,6-, EC 6.3.2.10, 6.3.2.15
   ATP + Ala-Ala + UDP-N-acetylmuramoyl-L-alanyl-D-gamma-glutamyl-meso-2-6-diaminopimelate → ADP + Phosphate + H+ + UDP-N-acetylmuramoyl-L-alanyl-D-glutamyl-6-carboxy-L-lysyl-D-alanyl- D-alanine  (cytosol)

12. LL-2,6-diaminoheptanedioate:2-oxoglutarate aminotransferase, EC 2.6.1.83
   2-Oxoglutarate + LL-2,6-Diaminopimelate → H2O + L-Glutamate + H+ + tetrahydrodipicolinate  (cytosol)

13. 2,3,4,5-Tetrahydrodipicolinate:NAD+ oxidoreductase, EC 1.3.1.26
   NAD + tetrahydrodipicolinate ⇌ NADH + H+ + Dihydrodipicolinate  (cytosol)

14. 2,3,4,5-Tetrahydrodipicolinate:NADP+ oxidoreductase, EC 1.3.1.26
   NADP + tetrahydrodipicolinate ⇌ NADPH + H+ + Dihydrodipicolinate  (cytosol)

15. 2-Hydroxybutane-1,2,4-tricarboxylate hydro-lyase, EC 4.2.1.36, 4.2.1.79
   Homocitrate ⇌ H2O + cis-Homoaconitate  (cytosol)

16. Homoisocitrate hydro-lyase, EC 4.2.1.36
   Homoisocitrate ⇌ H2O + cis-Homoaconitate  (cytosol)

Subsystem: Lysine biosynthesis